Pentose phosphate pathway in Enterococcus faecium Aus0085
Subsystem of 1305849.3 (emmamglass/Bacterial_Pathogens_GENRE_Database), a genome-scale metabolic model of Enterococcus faecium Aus0085. It holds 21 reactions and 32 genes.
The model file names no subsystems; reactions are grouped by the subsystem or pathway that their identifiers have in BiGG, VMH, KEGG or MetaCyc, so a group may be only a fragment of its pathway.
The model names genes by KEGG entries, such as efau:EFAU085_01576. These are probably homologs, not this organism's own genes.

- 2-Keto-3-deoxy-6-phosphogluconate <-> Glyceraldehyde3-phosphate + Pyruvate in the cytosol. 2-Dehydro-3-Deoxy-D-Gluconate-6-Phosphate D-Glyceraldehyde-3-Phosphate-Lyase (EC 4.1.2.-, 4.1.2.14), encoded by efau:EFAU085_01576 or efc:EFAU004_00253.
- D-Xylulose5-phosphate + alpha-D-Ribose 5-phosphate <-> Sedoheptulose7-phosphate + Glyceraldehyde3-phosphate in the cytosol. Transketolase (EC 2.2.1.1), encoded by apv:Apar_0129 or efc:EFAU004_01009.
- D-Xylulose5-phosphate + D-Erythrose4-phosphate <-> Glyceraldehyde3-phosphate + 6-O-phosphonato-beta-D-fructofuranose in the cytosol. D-Fructose 6-phosphate:D-glyceraldehyde-3-phosphate glycolaldehyde transferase (EC 2.2.1.1), encoded by apv:Apar_0129 or efc:EFAU004_01009.
- Glyceraldehyde3-phosphate + Sedoheptulose7-phosphate <-> D-fructose-6-phosphate + D-Erythrose4-phosphate in the cytosol. Transaldolase (EC 2.2.1.2), encoded by cpat:CLPA_c08110.
- deoxyribose-5-phosphate <-> Acetaldehyde + Glyceraldehyde3-phosphate in the cytosol. 2-Deoxy-D-Ribose-5-Phosphate Acetaldehyde-Lyase (D-Glyceraldehyde-3-Phosphate-Forming) (EC 4.1.2.4), encoded by efc:EFAU004_00078.
- beta-D-Glucose + NADP <-> Gluconolactone + NADPH + H+ in the cytosol. beta-D-Glucose:NADP+ 1-oxoreductase (EC 1.1.1.119, 1.1.1.47), encoded by efc:EFAU004_01709.
- NAD + beta-D-Glucose <-> NADH + H+ + Gluconolactone in the cytosol. beta-D-Glucose:NAD+ 1-oxoreductase (EC 1.1.1.118, 1.1.1.47), encoded by efc:EFAU004_01709.
- D-Ribose + ATP <-> ribose-5-phosphate + ADP + H+ in the cytosol. Ribokinase (EC 2.7.1.15), encoded by byl:A4V09_09790 or efc:EFAU004_00442 or mbj:KQ51_01759 or pvl:AOB99_08105.
- ribose-5-phosphate <-> D-Ribulose5-phosphate in the cytosol. 5-phosphoribose isomerase (EC 5.3.1.6), encoded by efc:EFAU004_00089.
- D-Ribulose5-phosphate <-> D-Xylulose5-phosphate in the cytosol. Erythrose-4-Phosphate Epimerase (EC 5.1.3.1), encoded by efau:EFAU085_02701 or cml:BN424_1535.
- Phosphate + D-Xylulose5-phosphate -> H2O + Glyceraldehyde3-phosphate + Acetylphosphate in the cytosol. D-Xylulose 5-Phosphate D-Glyceraldehyde-3-Phosphate-Lyase (Adding Phosphate; Acetyl-Phosphate-Forming) (EC 4.1.2.22, 4.1.2.9), encoded by efc:EFAU004_01713 or efc:EFAU004_01712.
- 6-Phospho-D-gluconate + NADP <-> NADPH + CO2 + D-Ribulose5-phosphate in the cytosol. Phosphogluconate Dehydrogenase (Decarboxylating) (EC 1.1.1.351, 1.1.1.44), encoded by efc:EFAU004_01504 or snu:SPNA45_01674 or efc:EFAU004_01287.
- ATP + ribose-5-phosphate <-> AMP + H+ + PRPP in the cytosol. 5-phosphoribose pyrophosphorylase (EC 2.7.6.1), encoded by efc:EFAU004_02632 or efc:EFAU004_00537.
- Ribose 1-phosphate <-> alpha-D-Ribose 5-phosphate in the cytosol. Phosphoglucomutase (EC 5.4.2.2, 5.4.2.7), encoded by efc:EFAU004_00084 or stur:STURON_00823 or efau:EFAU085_01969 or efau:EFAU085_02019.
- deoxyribose-1-phosphate <-> deoxyribose-5-phosphate in the cytosol. 2-Deoxy-D-ribose 1-phosphate 1,5-phosphomutase (EC 5.4.2.7), encoded by efc:EFAU004_00084.
- deoxyribose-5-phosphate + ADP + H+ <-> Thyminose + ATP in the cytosol. Deoxyribokinase (EC 2.7.1.15), encoded by byl:A4V09_09790 or efc:EFAU004_00442 or mbj:KQ51_01759 or pvl:AOB99_08105.
- ATP + 2-keto-3-deoxygluconate <-> 2-Dehydro-3-deoxy-D-galactonate 6-phosphate + ADP + H+ in the cytosol. ATP:2-dehydro-3-deoxy-D-gluconate 6-phosphotransferase (EC 2.7.1.45), encoded by efc:EFAU004_00254 or sulz:C1J03_17390.
- GLCN + ATP <-> ADP + H+ + 6-Phospho-D-gluconate in the cytosol. Gluconokinase (EC 2.7.1.12), encoded by efc:EFAU004_02817.
- H2O + 6-phospho-D-glucono-1-5-lactone <-> H+ + 6-Phospho-D-gluconate in the cytosol. 6-Phosphogluconolactonase (EC 3.1.1.31), encoded by efc:EFAU004_02333.
- ATP + Glycerate <-> ADP + H+ + 2-Phospho-D-glycerate in the cytosol. ATP:(R)-glycerate 2-phosphotransferase (EC 2.7.1.-, 2.7.1.165, 2.7.1.31), encoded by efc:EFAU004_00629 or efc:EFAU004_02821.
- NADP + beta-D-Glucose 6-phosphate <-> 6-phospho-D-glucono-1-5-lactone + NADPH + H+ in the cytosol. 6-phosphoglucose dehydrogenase (EC 1.1.1.49), encoded by efc:EFAU004_00777.